Soybean_GSMM (LucianaMartins26/DielModels): taxol biosynthesis
Organism: an organism or community that the file does not name
5 reactions and 15 genes.
The model file names no subsystems; reactions are grouped by the subsystem or pathway that their identifiers have in BiGG, VMH, KEGG or MetaCyc, so a group may be only a fragment of its pathway.

1. Taxa-4(20),11-dien-5alpha-ol,NADPH:oxygen oxidoreductase
   NADPH + oxygen + H+ + taxa-4(20),11-dien-5α-ol => NADP+ + taxa-4(20),11-dien-5α,13α-diol + H2O  (cytosol)
   Genes: GN7V-52383 or GN7V-54822

2. Acetyl-CoA:taxa-4(20),11-dien-5alpha-ol O-acetyltransferase
   acetyl-CoA + taxa-4(20),11-dien-5α-ol => coenzyme A + taxa-4(20),11-dien-5-α-yl acetate  (cytosol)
   Genes: GN7V-65129 or GN7V-65818 or GN7V-66353 or GN7V-47339 or GN7V-47935 or GN7V-49065 or GN7V-51839 or GN7V-57407 or GN7V-59604 or GN7V-63241

3. Acetyl-CoA:taxan-10beta-ol O-transferase
   10-deacetylbaccatin III + acetyl-CoA => baccatin III + coenzyme A  (cytosol)
   Genes: GN7V-44906

4. RXN-8857
   baccatin III + (3R)-3-amino-3-phenylpropanoyl-CoA => coenzyme A + N-debenzoyl-(3'-RS)-2'-deoxytaxol  (cytosol)
   Genes: GN7V-47108

5. taxoid 14β-hydroxylase
   10β-hydroxytaxa-4(20),11-dien-5α-yl acetate + NADPH + oxygen + H+ => 10β,14β-dihydroxytaxa-4(20),11-dien-5α-yl acetate + NADP+ + H2O  (cytosol)
   Genes: GN7V-66751